Nostoc-punctiforme (paromita98/RECONSTRUCTION-OF-GENOME-SCALE-METABOLIC-MODEL): (-)-dehydrodiconiferyl alcohol degradation
Organism: Nostoc punctiforme
5 reactions and 5 genes.

1. Benzaldehyde:NAD+ oxidoreductase (rxn01032_c0), EC 1.2.1.28
   H2O + NAD + Benzaldehyde ⇌ 2 H+ + NADH + Benzoate  (cytosol)
   Genes: NC_010628_1_1438448_1439881 or NC_010628_1_5750450_5749086
   KEGG R01419, R01486; MetaNetX MNXR96365

2. Gentisate aldehyde:NAD+ oxidoreductase (rxn01918_c0), EC 1.2.1.29
   H2O + NAD + Gentisate aldehyde ⇌ 2 H+ + NADH + Gentisate  (cytosol)
   Genes: NC_010628_1_1438448_1439881
   KEGG R02655; MetaNetX MNXR105348

3. 4-Hydroxyphenylacetaldehyde:NAD+ oxidoreductase (rxn01943_c0), EC 1.2.1.53
   H2O + NAD + 4-Hydroxyphenylacetaldehyde ⇌ 2 H+ + NADH + 4-Hydroxyphenylacetate  (cytosol)
   Genes: NC_010628_1_1438391_1439881 or NC_010628_1_5750450_5749086
   MetaNetX MNXR95004

4. 3,4-Dihydroxyphenylacetaldehyde:NAD+ oxidoreductase (rxn02364_c0), EC 1.2.1.3, 1.1.1.70
   H2O + NAD + Protocatechuatealdehyde ⇌ 2 H+ + NADH + Homoprotocatechuate  (cytosol)
   Genes: NC_010628_1_1438448_1439881 or NC_010628_1_6551287_6552795 or NC_010628_1_981508_982773
   KEGG R03300; MetaNetX MNXR94831

5. p-cumic aldehyde:NAD+ oxidoreductase (rxn03550_c0), EC 1.2.1.29
   H2O + NAD + Cuminaldehyde ⇌ 2 H+ + NADH + p-Cumate  (cytosol)
   Genes: NC_010628_1_1438448_1439881
   KEGG R05235; MetaNetX MNXR109411